34062.31 (emmamglass/PATHGENN), a genome-scale metabolic model of Faucicola osloensis: subsystems with one or two reactions
The model file names no subsystems; reactions are grouped by the subsystem or pathway that their identifiers have in BiGG, VMH, KEGG or MetaCyc, so a group may be only a fragment of its pathway.
Gene identifiers with a prefix, such as ads:FPL17_06590, appear to be sequence matches in KEGG and can belong to other species.

1. Alcohol:Nad+ Oxidoreductase, EC 1.1.1.1
   (2-Naphthyl)methanol + NAD <-> 2-Naphthaldehyde + NADH + H+  (cytosol)
   Genes: ads:FPL17_06590 or mos:AXE82_00065 or cuu:BKK79_15640 or ntn:D5366_07865 or pspg:AK823_09560 or scl:sce0475 or reh:H16_B1699 or mos:AXE82_08300 or bul:BW21_1944
2. 1-Hydroxymethylnaphthalene:Nad+ Oxidoreductase, EC 1.1.1.1
   1-Naphthalenemethanol + NAD <-> 1-Naphthaldehyde + NADH + H+  (cytosol)
   Genes: ads:FPL17_06590 or mos:AXE82_00065 or cuu:BKK79_15640 or ntn:D5366_07865 or pspg:AK823_09560 or scl:sce0475 or reh:H16_B1699 or mos:AXE82_08300 or bul:BW21_1944
Subsystem: Naphthalene degradation

1. Retinol Dehydrogenase, EC 1.1.1.1, 1.1.1.105
   Retinol + NAD <-> Retinal + NADH + H+  (cytosol)
   Genes: ads:FPL17_06590 or cuu:BKK79_15640 or pspg:AK823_09560 or scl:sce0475 or reh:H16_B1699 or mos:AXE82_08300
Subsystem: Retinol metabolism

1. Atech2, EC 4.2.1.119, 4.2.1.17, 4.2.1.55
   3-Hydroxybutanoyl-CoA <-> H2O + Crotonyl-CoA  (cytosol)
   Genes: pspg:AK823_06965 or mos:AXE82_04820 or mcht:MCHIJ_42380 or dex:HWD60_13890
Subsystem: unsaturated, even numbered fatty acid beta-oxidation

1. epsilon-Caprolactone lactonohydrolase, EC 3.1.1.-, 3.1.1.17
   2-Oxepanone + H2O -> 6-Hydroxyhexanoate + H+  (cytosol)
   Genes: aid:CTZ23_00565 or lmoi:VV02_16325 or mkm:Mkms_1536
2. N-cyclohexylformamide hydro-lyase, EC 4.2.1.103
   N-Cyclohexylformamide + H+ <-> Cyclohexyl isocyanide + H2O  (cytosol)
   Genes: tgr:Tgr7_1680 or pseg:D3H65_21020
Subsystem: Caprolactam degradation

1. Glu-Trna(Gln):L-Glutamine Amido-Ligase(Adp-Forming), EC 6.3.5.7
   Glu-tRNA(Gln) + H2O + ATP + L-Glutamine <-> Gln-tRNA(Gln) + ADP + Phosphate + L-Glutamate + H+  (cytosol)
   Genes: mos:AXE82_04540 or mos:AXE82_04545 or mos:AXE82_04535
2. Asp-tRNA(Asn):L-glutamine amido-ligase (ADP-forming), EC 6.3.5.6
   Asn-tRNA(Asn) + ADP + Phosphate + L-Glutamate + 2 H+ <-> Asp-tRNA(Asn) + H2O + ATP + L-Glutamine  (cytosol)
   Genes: mos:AXE82_04540 or mos:AXE82_04545 or mos:AXE82_04535
Subsystem: Aminoacyl-tRNA biosynthesis

1. (S)-3-Hydroxybutanoyl-CoA:NADP+ oxidoreductase, EC 1.1.1.157, 1.1.1.36
   3-Hydroxybutanoyl-CoA + NADP <-> Acetoacetyl-CoA + NADPH + H+  (cytosol)
   Genes: mos:AXE82_04700
Subsystem: acetyl-CoA fermentation to butanoate II

1. Propionate--Coa Ligase, EC 6.2.1.1, 6.2.1.17
   ATP + CoA + Propionate -> PPi + AMP + H+ + Propionyl-CoA  (cytosol)
   Genes: mos:AXE82_08305 or pspg:AK823_05730
Subsystem: beta-alanine biosynthesis II

1. 1-deoxy-1-imino-D-erythrose 4-phosphate synthase, EC 2.2.1.1
   Aminofructose 6-phosphate + ribose-5-phosphate <-> Iminoerythrose 4-phosphate + Sedoheptulose7-phosphate  (cytosol)
   Genes: mos:AXE82_00970
2. rxn04448, EC 4.2.1.144
   AminoDHS -> AHBA + H2O + H+  (cytosol)
   Genes: chk:D4L85_19495
Subsystem: Biosynthesis of ansamycins

1. Transketolase, Putative, EC 2.2.1.1
   D-fructose-6-phosphate + Glyceraldehyde3-phosphate <-> D-Erythrose4-phosphate + D-Xylulose5-phosphate  (cytosol)
   Genes: mos:AXE82_00970
2. Sedoheptulose 1,7-Bisphosphate D-Glyceraldehyde-3-Phosphate-Lyase, EC 4.1.2.-, 4.1.2.13
   Glycerone-phosphate + D-Erythrose4-phosphate <-> Sedoheptulose 1,7-bisphosphate  (cytosol)
   Genes: mos:AXE82_01010
Subsystem: Carbon fixation in photosynthetic organisms

1. D-Arabinose-5-Phosphate Aldose-Ketose-Isomerase, EC 5.3.1.13
   D-Ribulose5-phosphate <-> D-Arabinose5-phosphate  (cytosol)
   Genes: mos:AXE82_10340
Subsystem: superpathway of (Kdo)2-lipid A biosynthesis

1. Pyruvate Dehydrogenase, EC 1.2.1.-, 1.2.1.M10, 1.2.4.1
   NAD + CoA + Pyruvate <-> NADH + CO2 + Acetyl-CoA  (cytosol)
   Genes: mos:AXE82_01385 or mos:AXE82_01380 or hgi:ABY42_14755
Subsystem: pyruvate fermentation to acetate and lactate I

1. R05506, EC 2.3.1.-, 2.3.1.16
   Benzoyl acetyl-CoA + CoA <-> Benzoyl-CoA + Acetyl-CoA  (cytosol)
   Genes: mos:AXE82_04475
Subsystem: Ethylbenzene degradation

1. ALAR, EC 5.1.1.1
   L-Alanine <-> D-Alanine  (cytosol)
   Genes: mos:AXE82_02930
2. ALAALAr, EC 6.3.2.4
   2 D-Alanine + ATP -> Ala-Ala + ADP + Phosphate + H+  (cytosol)
   Genes: mos:AXE82_08530
Subsystem: D-Alanine metabolism

1. FMN reductase, EC 1.5.1.-, 1.5.1.29, 1.5.1.38
   NADPH + FMN + H+ <-> NADP + FMNH2  (cytosol)
   Genes: mos:AXE82_02365 or nzo:SAMEA4504057_1390
2. FMNH2:NAD+ oxidoreductase, EC 1.5.1.-, 1.5.1.29, 1.5.1.39
   NAD + FMNH2 <-> NADH + FMN + H+  (cytosol)
   Genes: nzo:SAMEA4504057_1390
Subsystem: Butirosin and neomycin biosynthesis

1. Carbonic acid hydro-lyase, EC 4.2.1.1
   H+ + H2CO3 <-> H2O + CO2  (cytosol)
   Genes: alg:AQULUS_11450 or mos:AXE82_03305 or moi:MOVS_01715
Subsystem: cyanate degradation

1. NIT2 (NITRILASE 2), EC 3.5.5.1
   PACT + NH3 -> Benzyl cyanide + 2 H2O + H+  (cytosol)
   Genes: amc:MADE_1001325
2. Acrylamidase, EC 3.5.1.4
   Acrylamide + H2O -> Acrylate + NH3  (cytosol)
   Genes: vei:Veis_0353 or lagg:B0E33_10030
Subsystem: Styrene degradation

1. 2,5-dioxopentanoate:NADP+ 5-oxidoreductase, EC 1.2.1.26, 1.2.1.3
   2,5-Dioxopentanoate + H2O + NADP <-> NADPH + 2-Oxoglutarate + 2 H+  (cytosol)
   Genes: bxe:Bxe_A0172 or sld:T261_0279
Subsystem: Pentose and glucuronate interconversions

1. D-Glucuronolactone:NAD+ oxidoreductase, EC 1.2.1.3
   Glucurone + 2 H2O + NAD <-> D-Glucarate + NADH + 3 H+  (cytosol)
   Genes: bxe:Bxe_A0172 or sld:T261_0279
Subsystem: Ascorbate and aldarate metabolism

1. R09259
   3,5,7,9,11,13,15-Heptaoxo-hexadecanoyl-[acp] <-> 7,9,12-Octaketide intermediate 1  (cytosol)
   Genes: svi:Svir_33710
Subsystem: Biosynthesis of type II polyketide backbone

1. Cholesterol:oxygen oxidoreductase, EC 1.1.3.6
   Cholesterol + O2 -> Cholestenone + H2O2  (cytosol)
   Genes: bok:DM82_4050
Subsystem: Steroid degradation

1. ATP:molybdopterin adenylyltransferase, EC 2.7.7.75
   Molybdopterin + ATP <-> 5'-O-{[({[(5aR,8R,9aR)-2-amino-4-oxo-6-sulfanyl-7-sulfido-3,5,5a,8,9a,10-hexahydro-4H-pyrano[3,2-g]pteridin-8-yl]methoxy}phosphinato)oxy]phosphinato}adenosine + PPi  (cytosol)
   Genes: mos:AXE82_09195 or rpne:NCTC8284_03738 or bbay:A4V04_07180
2. Adenylyl-Molybdopterin:Molybdate Molybdate Transferase (Amp-Forming), EC 2.10.1.1
   Molybdate + H+ + 5'-O-{[({[(5aR,8R,9aR)-2-amino-4-oxo-6-sulfanyl-7-sulfido-3,5,5a,8,9a,10-hexahydro-4H-pyrano[3,2-g]pteridin-8-yl]methoxy}phosphinato)oxy]phosphinato}adenosine <-> Mo-molybdopterin + H2O + AMP  (cytosol)
   Genes: iva:Isova_2221 or aai:AARI_04680 or mos:AXE82_06595
Subsystem: molybdenum cofactor biosynthesis

1. Sphinganine Nadp 3 Oxidoreductase, EC 1.1.1.102
   Sphinganine + NADP <-> 3-Dehydrosphinganine + NADPH + H+  (cytosol)
   Genes: acta:C1701_02845
Subsystem: Sphingolipid metabolism

1. octanoyl-[acp]:protein N6-octanoyltransferase, EC 2.3.1.181
   Apoprotein + Octanoyl-ACP <-> Protein N6-(octanoyl)lysine + H+ + ACP  (cytosol)
   Genes: mos:AXE82_01055
Subsystem: Lipoic acid metabolism

1. 2-Oxoglutarate dehydrogenase complex, EC 1.2.1.M9, 1.2.4.2, 1.8.1.4
   NAD + CoA + 2-Oxoglutarate <-> NADH + CO2 + Succinyl-CoA  (cytosol)
   Genes: hgi:ABY42_14755
Subsystem: superpathway of cytosolic glycolysis (plants), pyruvate dehydrogenase and TCA cycle

1. Udp-N-Acetyl-D-Glucosamine:Undecaprenyl-Phosphate N-Acetyl-D-Glucosamine Phosphotransferase, EC 2.7.8.33
   UDP-N-acetylglucosamine + Undecaprenylphosphate <-> Undecaprenyl diphospho N-acetyl-glucosamine + UMP  (cytosol)
   Genes: gur:Gura_3046
Subsystem: enterobacterial common antigen biosynthesis

1. O3-Acetyl-L-serine acetate-lyase (adding hydrogen sulfide), EC 2.5.1.47
   O-Acetyl-L-serine + Selenide <-> Selenocysteine + Acetate  (cytosol)
   Genes: pfla:Pflav_073950 or mos:AXE82_02340
Subsystem: superpathway of seleno-compound metabolism

1. S-Adenosyl-L-Methionine:Caffeoyl-Coa 3-O-Methyltransferase, EC 2.1.1.104
   5-Hydroxyferuloyl-CoA + S-Adenosyl-L-methionine <-> Sinapoyl-CoA + S-Adenosyl-homocysteine + H+  (cytosol)
   Genes: cfi:Celf_0311
Subsystem: Phenylpropanoid biosynthesis

1. 5-fluoromuconolactone lactonohydrolase, EC 3.1.1.45
   5-Fluoromuconolactone + H2O <-> F- + 2 H+ + Maleylacetate  (cytosol)
   Genes: xba:C7S18_18470 or theu:HPC62_20470
2. 4-fluoromuconolactone lactonohydrolase, EC 3.1.1.45
   4-Fluoromuconolactone + H2O <-> 2 H+ + F- + Maleylacetate  (cytosol)
   Genes: xba:C7S18_18470 or theu:HPC62_20470
Subsystem: Fluorobenzoate degradation

1. Dienelactone Hydrolase, EC 3.1.1.45
   2-Chloro-5-methyl-cis-dienelactone + H2O <-> 2-Chloro-5-methylmaleylacetate + H+  (cytosol)
   Genes: xba:C7S18_18470 or theu:HPC62_20470
2. Dienelactone Hydrolase, EC 3.1.1.45
   3-Chloro-2-methylmaleylacetate + H+ -> 3-Chloro-2-methyldienelactone + H2O  (cytosol)
   Genes: xba:C7S18_18470 or theu:HPC62_20470
Subsystem: Toluene degradation

1. R06113, EC 3.2.1.122, 3.2.1.93
   H2O + Trehalose 6-phosphate <-> beta-D-Glucose + beta-D-Glucose 6-phosphate  (cytosol)
   Genes: elp:P12B_c3817
Subsystem: trehalose degradation I (low osmolarity)

1. 1D-myo-Inositol 1-phosphate phosphohydrolase, EC 3.1.3.25
   Inositol 1-phosphate + H2O -> L-Inositol + Phosphate  (cytosol)
   Genes: mos:AXE82_04150
2. 1D-myo-Inositol 4-phosphate phosphohydrolase, EC 3.1.3.25
   Inositol 4-phosphate + H2O -> Phosphate + L-Inositol  (cytosol)
   Genes: mos:AXE82_04150
Subsystem: Inositol phosphate metabolism

1. Glutathione: 15-HPETE oxidoreductase, EC 1.11.1.9
   15(S)-HPETE + 2 GSH -> 15(S)-HETE + H2O + Oxidized glutathione  (cytosol)
   Genes: mos:AXE82_09175
2. Glutathione: 5-HPETE oxidoreductase, EC 1.11.1.9
   5(S)-HPETE + 2 GSH -> 5-HETE + H2O + Oxidized glutathione  (cytosol)
   Genes: mos:AXE82_09175
Subsystem: Arachidonic acid metabolism

1. S-sulfanylglutathione:oxygen oxidoreductase, EC 1.13.11.18
   S-Sulfanylglutathione + H2O + O2 -> GSH + H+ + Sulfite  (cytosol)
   Genes: tho:SP60_01605
Subsystem: sulfide oxidation III (persulfide dioxygenase)

1. Cmp-3-Deoxy-D-Manno-Oct-2-Ulosonate:(Kdo)2-Lipid Iva 3-Deoxy-D-Manno-Oct-2-Ulosonate Transferase [(2->8) Glycosidic Bond-Forming], EC 2.4.99.14
   CMP-KDO + kdo2-lipid iva <-> Kdo3-lipid IVA + CMP + H+  (cytosol)
   Genes: mos:AXE82_10460
Subsystem: Kdo transfer to lipid IVA III (Chlamydia)

1. acetyl-CoA:demethylphosphinothricin N-acetyltransferase, EC 2.3.1.-, 2.3.1.183
   Demethylphosphinothricin + Acetyl-CoA <-> N-Adpt + CoA + H+  (cytosol)
   Genes: mmw:Mmwyl1_0488
Subsystem: Phosphonate and phosphinate metabolism

1. rxn45744_c
   16 Oxidized-ferredoxins + (2S)-2,3-bis{[(3R,7R,11R)-3,7,11,15-tetramethylhexadecyl]oxy}propyl phosphate <-> 2,3-Bis-O-(geranylgeranyl)glycerol 1-phosphate + 16 Reduced-ferredoxins + 16 H+  (cytosol)
2. rxn46348_c, EC 1.3.1.101
   8 NAD(P)+ + (2S)-2,3-bis{[(3R,7R,11R)-3,7,11,15-tetramethylhexadecyl]oxy}propyl phosphate <-> 8 H+ + 2,3-Bis-O-(geranylgeranyl)glycerol 1-phosphate + 8 NADH-P-OR-NOP  (cytosol)
Subsystem: archaetidylserine and archaetidylethanolamine biosynthesis

1. RXN-11126
   2 N5-formyl-N5-hydroxy-L-ornithine + L-Glutamate + L-Lysine + L-Arginine + 2 L-Serine + L-Tyrosine + 2 L-Threonine + L-2,4-Diaminobutyrate <-> ferribactin + 12 H2O  (cytosol)
2. rxn42091_c
   11 ATP + L-Glutamate + L-Lysine + L-Arginine + 2 L-Serine + L-Tyrosine + 2 L-Threonine + L-2,4-Diaminobutyrate + 2 N5-formyl-N5-hydroxy-L-ornithine <-> H2O + 11 PPi + 11 AMP + 22 H+ + ferribactin  (cytosol)
Subsystem: pyoverdine I biosynthesis

1. rxn41427_c, EC 2.8.1.m
   3 H+ + H2S + L-Aspartate4-semialdehyde + 2 Reduced-ferredoxins <-> H2O + Homocysteine + 2 Oxidized-ferredoxins  (cytosol)
Subsystem: L-methionine biosynthesis IV (archaea)

1. RXN-9458.ce
   2 Fe2+ [extracellular] <-> 2 Fe2+ [cytosol]
Subsystem: iron reduction and absorption

1. SULFITE-REDUCTASE-FERREDOXIN-RXN, EC 1.8.7.1
   3 H2O + H2S + 6 Oxidized-ferredoxins <-> 6 H+ + Sulfite + 6 Reduced-ferredoxins  (cytosol)
Subsystem: assimilatory sulfate reduction II

1. L-Aspartate-4-Semialdehyde Hydro-Lyase (Adding Pyruvate And Cyclizing), EC 4.2.1.52
   Pyruvate + L-Aspartate4-semialdehyde -> Dihydrodipicolinate + 2 H2O + H+  (cytosol)
Subsystem: L-lysine biosynthesis I

1. Acyl-Coa:Sn-Glycerol-3-Phosphate 1-O-Acyltransferase, EC 2.3.1.15
   Glycerol-3-phosphate + strcoa <-> CoA + 1-octadecanoyl-sn-glycerol 3-phosphate  (cytosol)
Subsystem: superpathway of phospholipid biosynthesis I (bacteria)

1. rxn46555_c
   3 H2O + Cellotetraose <-> 4 D-Glucose  (cytosol)
Subsystem: cellulose degradation I (cellulosome)